# Cardiolipin Biosynthesis CL(18:1(9Z)/20:3(11Z,14Z,17Z)/18:1(9Z)/20:2(11Z,14Z)) (PW298466)

Organism: Mus musculus
Category: Metabolic
Propagated by homology from PW217095

## Reactions among these elements
1. Dihydroxyacetone phosphate + NADH => Glycerol 3-phosphate + NAD; catalysed by Glycerol-3-phosphate dehydrogenase [NAD(+)], cytoplasmic (Gpd1)
2. Oleoyl-CoA + Glycerol 3-phosphate => Coenzyme A + LysoPA(18:1(9Z)/0:0); catalysed by Glycerol-3-phosphate acyltransferase (Gpam), glycerol-3-phosphate acyltransferase

## Proteins
Glycerol-3-phosphate dehydrogenase [NAD(+)], cytoplasmic (Gpd1, P13707); Glycerol-3-phosphate dehydrogenase [NAD(+)], cytoplasmic (Gpd1, Q5DTS5); 1-Acyl-sn-glycerol-3-phosphate acyltransferase epsilon (Agpat5, Q9D1E8); 1-acyl-sn-glycerol-3-phosphate acyltransferase epsilon (Agpat5, Q8CGN6); Phosphatidate cytidylyltransferase 2 (Cds2, Q99L43); Phosphatidate cytidylyltransferase 2 (Cds2, Q6NSU1); CDP-diacylglycerol--glycerol-3-phosphate 3-phosphatidyltransferase, mitochondrial (Pgs1, Q8BHF7); CDP-diacylglycerol--glycerol-3-phosphate 3-phosphatidyltransferase, mitochondrial (Pgs1, Q8R4R7); Phosphatidylglycerophosphatase and protein-tyrosine phosphatase 1 (Ptpmt1, Q66GT5); Phosphatidylglycerophosphatase and protein-tyrosine phosphatase 1 (Ptpmt1, Q9D622); Glycerol-3-phosphate acyltransferase; Cardiolipin synthase

## Genes in the diagram
Gpam, Crls1

## Metabolites
Coenzyme A; Cytidine monophosphate; Cytidine triphosphate; Dihydroxyacetone phosphate; Eicosatrienoyl-CoA; Glycerol 3-phosphate; Hydrogen Ion; LysoPA(18:1(9Z)/0:0); NAD; NADH; Oleoyl-CoA; PG(16:0/16:0); Phosphate; Pyrophosphate; Water

## Description
Cardiolipin (CL) is an important component of the inner mitochondrial membrane where it constitutes about 20% of the total lipid composition. It is essential for the optimal function of numerous enzymes that are involved in mitochondrial energy metabolism (Wikipedia). Cardiolipin biosynthesis occurs mainly in the mitochondria, but there also exists an alternative synthesis route for CDP-diacylglycerol that takes place in the endoplasmic reticulum. This second route may supplement this pathway. All membrane-localized enzymes are coloured dark green in the image. First, dihydroxyacetone phosphate (or glycerone phosphate) from glycolysis is used by the cytosolic enzyme glycerol-3-phosphate dehydrogenase [NAD(+)] to synthesize sn-glycerol 3-phosphate. Second, the mitochondrial outer membrane enzyme glycerol-3-phosphate acyltransferase esterifies an acyl-group to the sn-1 position of sn-glycerol 3-phosphate to form 1-acyl-sn-glycerol 3-phosphate (lysophosphatidic acid or LPA). Third, the enzyme 1-acyl-sn-glycerol-3-phosphate acyltransferase converts LPA into phosphatidic acid (PA or 1,2-diacyl-sn-glycerol 3-phosphate) by esterifying an acyl-group to the sn-2 position of the glycerol backbone. PA is then transferred to the inner mitochondrial membrane to continue cardiolipin synthesis. Fourth, magnesium-dependent phosphatidate cytidylyltransferase catalyzes the conversion of PA into CDP-diacylglycerol. Fifth, CDP-diacylglycerol--glycerol-3-phosphate 3-phosphatidyltransferase synthesizes phosphatidylglycerophosphate (PGP). Sixth, phosphatidylglycerophosphatase and protein-tyrosine phosphatase dephosphorylates PGP to form phosphatidylglycerol (PG). Last, cardiolipin synthase catalyzes the synthesis of cardiolipin by transferring a phosphatidyl group from a second CDP-diacylglycerol to PG. It requires a divalent metal cation cofactor.